Rhodosporidium toruloides-GEM_v1.3.0 (ranaabarghout/kinGEMs): Selenocompound metabolism
Organism: Rhodotorula toruloides NP11
11 reactions and 11 genes.
The model file names no subsystems; reactions are grouped by the subsystem or pathway that their identifiers have in BiGG, VMH, KEGG or MetaCyc, so a group may be only a fragment of its pathway.

reaction | equation | compartment | EC | gene rule | PMID
methionyl-tRNA synthetase | ATP + L-methionine + tRNA(Met) -> AMP + diphosphate + Met-tRNA(Met) | mitochondrion | 6.1.1.10 | RHTO_03139 | -
sulfate adenylyltransferase | ATP + H+ + sulphate -> 5'-adenylyl sulfate + diphosphate | cytoplasm | 2.7.7.4 | RHTO_04408 | -
thioredoxin reductase (NADPH) | H+ + NADPH + TRX1 disulphide -> NADP(+) + TRX1 | cytoplasm | 1.8.1.9 | (RHTO_06693 and RHTO_03771) or RHTO_06693 | -
thioredoxin reductase (NADPH) | H+ + NADPH + TRX1 disulphide -> NADP(+) + TRX1 | mitochondrion | 1.8.1.7, 1.8.1.9 | (RHTO_05321 and RHTO_06693) or (RHTO_05321 and RHTO_03104) | -
5-methyltetrahydropteroyltriglutamate-homocysteine S-methyltransferase | 5-methyltetrahydropteroyltri-L-glutamic acid + L-homocysteine -> L-methionine + tetrahydropteroyltri-L-glutamic acid | cytoplasm | 2.1.1.14 | RHTO_07691 | -
methionyl-tRNA synthetase | ATP + L-methionine + tRNA(Met) -> AMP + diphosphate + Met-tRNA(Met) | cytoplasm | 6.1.1.10 | RHTO_06168 | -
cystathionine b-lyase | H2O + L-cystathionine -> ammonium + L-homocysteine + pyruvate | cytoplasm | 4.4.1.8 | RHTO_02122 | -
methionine synthase | 5-methyltetrahydrofolate + L-homocysteine -> H+ + L-methionine + THF | cytoplasm | 2.1.1.14 | RHTO_07691 | -
cystathionine g-lyase | H2O + L-cystathionine -> 2-oxobutanoate + ammonium + L-cysteine | cytoplasm | 4.4.1.1 | RHTO_01498 or RHTO_02122 | -
cystathionine gamma-synthase | L-cysteine + O-acetyl-L-homoserine -> acetate + H+ + L-cystathionine | cytoplasm | 2.5.1.48 | RHTO_00815 | -
O-succinylhomoserine lyase (L-cysteine) | L-cysteine + O-succinyl-L-homoserine -> H+ + L-cystathionine + succinate | cytoplasm | 4.4.1.1 | RHTO_00815 or RHTO_01498 or RHTO_02122 | -